Fructose and mannose metabolism in Tropheryma whipplei (strain Twist)
Subsystem of Path2Models BMID000000140328, a genome-scale metabolic model of Tropheryma whipplei (strain Twist). It holds 6 reactions and 6 genes.
The model assigns no subsystems; reactions are grouped by the KEGG pathway of their KEGG reaction, so a group may be only a fragment of its pathway. Arrows are two-way because the pipeline did not curate directions.

1. D-glyceraldehyde-3-phosphate aldose-ketose-isomerase (MNXR5115_i), EC 5.3.1.1
   glycerone phosphate <-> D-glyceraldehyde 3-phosphate  (intracellular)
   Genes: TWT302

2. D-mannose-6-phosphate aldose-ketose-isomerase (MNXR35641_i), EC 5.3.1.8
   beta-D-fructofuranose 6-phosphate(2-) <-> D-mannopyranose 6-phosphate(2-)  (intracellular)
   Genes: TWT122

3. D-mannose 6-phosphate 1,6-phosphomutase (MNXR4351_i), EC 5.4.2.8
   alpha-D-mannose 1-phosphate(2-) <-> D-mannopyranose 6-phosphate(2-)  (intracellular)
   Genes: TWT017 or TWT127

4. R03234 (MNXR59462_i), EC 1.1.1.-
   H(+) + NADPH + L-sorbose 1-phosphate <-> D-glucitol 6-phosphate + NADP(+)  (intracellular)
   Genes: TWT016

5. GTP:alpha-D-mannose-1-phosphate guanylyltransferase (MNXR3412_i), EC 2.7.7.13
   H(+) + GTP + alpha-D-mannose 1-phosphate(2-) <-> diphosphate(3-) + GDP-alpha-D-mannose  (intracellular)
   Genes: TWT356

6. GDP:D-mannose-1-phosphate guanylyltransferase (MNXR55693_i), EC 2.7.7.22
   H(+) + GDP-alpha-D-mannose + phosphate <-> H(+) + GDP(2-) + alpha-D-mannose 1-phosphate(2-)  (intracellular)
   Genes: TWT356

Genes: TWT302, TWT122, TWT017, TWT127, TWT356, TWT016